Transport reactions in Homo sapiens (part 6 of 20)
Subsystem of blankName (saracardoso/Metabolic_Models), a genome-scale metabolic model of Homo sapiens. It holds 4034 reactions and 586 genes.

reaction | equation | compartment | EC | gene rule | PMID
MAR05664 | glutamine [cytosol] + Na+ [extracellular] + tryptophan [extracellular] → glutamine [extracellular] + Na+ [cytosol] + tryptophan [cytosol] | several | - | SLC7A6 or SLC7A5 | 14770309, 14770310
MAR05621 | glutamine [extracellular] + Na+ [extracellular] + tryptophan [cytosol] → glutamine [cytosol] + Na+ [cytosol] + tryptophan [extracellular] | several | - | SLC7A6 or SLC7A5 | 14770309, 14770310
MAR05679 | glutamine [cytosol] + Na+ [extracellular] + phenylalanine [extracellular] → glutamine [extracellular] + Na+ [cytosol] + phenylalanine [cytosol] | several | - | SLC7A6 | 14770309, 14770310
MAR05622 | glutamine [extracellular] + Na+ [extracellular] + phenylalanine [cytosol] → glutamine [cytosol] + Na+ [cytosol] + phenylalanine [extracellular] | several | - | SLC7A6 or SLC7A5 | 14770309, 14770310
MAR05694 | glutamine [cytosol] + Na+ [extracellular] + tyrosine [extracellular] → glutamine [extracellular] + Na+ [cytosol] + tyrosine [cytosol] | several | - | SLC7A6 | 14770309, 14770310
MAR05623 | glutamine [extracellular] + Na+ [extracellular] + tyrosine [cytosol] → glutamine [cytosol] + Na+ [cytosol] + tyrosine [extracellular] | several | - | SLC7A6 or SLC7A5 | 14770309, 14770310
MAR05709 | cysteine [extracellular] + glutamine [cytosol] + Na+ [extracellular] → cysteine [cytosol] + glutamine [extracellular] + Na+ [cytosol] | several | - | SLC7A6 or SLC1A5 or SLC1A4 | 14770309, 14770310
MAR05553 | cysteine [cytosol] + valine [extracellular] ⇌ cysteine [extracellular] + valine [cytosol] | several | - | SLC7A5 | 14770309, 14770310
MAR05554 | cysteine [cytosol] + threonine [extracellular] ⇌ cysteine [extracellular] + threonine [cytosol] | several | - | SLC7A5 | 14770309, 14770310
MAR05555 | cysteine [cytosol] + homoserine [extracellular] ⇌ cysteine [extracellular] + homoserine [cytosol] | several | - | SLC7A5 | 14770309, 14770310
MAR05556 | cysteine [cytosol] + isoleucine [extracellular] ⇌ cysteine [extracellular] + isoleucine [cytosol] | several | - | SLC7A5 | 14770309, 14770310
MAR05707 | cysteine [extracellular] + glycine [cytosol] + Na+ [extracellular] → cysteine [cytosol] + glycine [extracellular] + Na+ [cytosol] | several | - | SLC7A6 | 14770309, 14770310
MAR05594 | cysteine [cytosol] + glycine [extracellular] + Na+ [extracellular] → cysteine [extracellular] + glycine [cytosol] + Na+ [cytosol] | several | - | SLC7A6 or SLC7A5 | 14770309, 14770310
MAR05710 | cysteine [extracellular] + Na+ [extracellular] + serine [cytosol] → cysteine [cytosol] + Na+ [cytosol] + serine [extracellular] | several | - | SLC7A6 or SLC1A5 or SLC1A4 | 14770309, 14770310
MAR05624 | cysteine [cytosol] + glutamine [extracellular] + Na+ [extracellular] → cysteine [extracellular] + glutamine [cytosol] + Na+ [cytosol] | several | - | SLC7A6 or SLC1A5 | 14770309, 14770310
MAR05711 | cysteine [extracellular] + methionine [cytosol] + Na+ [extracellular] → cysteine [cytosol] + methionine [extracellular] + Na+ [cytosol] | several | - | SLC7A6 | 14770309, 14770310
MAR05639 | cysteine [cytosol] + Na+ [extracellular] + serine [extracellular] → cysteine [extracellular] + Na+ [cytosol] + serine [cytosol] | several | - | SLC7A6 or SLC1A5 or SLC1A4 | 14770309, 14770310
MAR05712 | cysteine [extracellular] + Na+ [extracellular] + tryptophan [cytosol] → cysteine [cytosol] + Na+ [cytosol] + tryptophan [extracellular] | several | - | SLC7A6 | 14770309, 14770310
MAR05654 | cysteine [cytosol] + methionine [extracellular] + Na+ [extracellular] → cysteine [extracellular] + methionine [cytosol] + Na+ [cytosol] | several | - | SLC7A6 or SLC7A5 | 14770309, 14770310
MAR05713 | cysteine [extracellular] + Na+ [extracellular] + phenylalanine [cytosol] → cysteine [cytosol] + Na+ [cytosol] + phenylalanine [extracellular] | several | - | SLC7A6 | 14770309, 14770310
MAR05669 | cysteine [cytosol] + Na+ [extracellular] + tryptophan [extracellular] → cysteine [extracellular] + Na+ [cytosol] + tryptophan [cytosol] | several | - | SLC7A6 or SLC7A5 | 14770309, 14770310
MAR05714 | cysteine [extracellular] + Na+ [extracellular] + tyrosine [cytosol] → cysteine [cytosol] + Na+ [cytosol] + tyrosine [extracellular] | several | - | SLC7A6 | 14770309, 14770310
MAR05684 | cysteine [cytosol] + Na+ [extracellular] + phenylalanine [extracellular] → cysteine [extracellular] + Na+ [cytosol] + phenylalanine [cytosol] | several | - | SLC7A6 | 14770309, 14770310
MAR05715 | cysteine [extracellular] + leucine [cytosol] + Na+ [extracellular] → cysteine [cytosol] + leucine [extracellular] + Na+ [cytosol] | several | - | SLC7A6 | 14770309, 14770310
MAR05699 | cysteine [cytosol] + Na+ [extracellular] + tyrosine [extracellular] → cysteine [extracellular] + Na+ [cytosol] + tyrosine [cytosol] | several | - | SLC7A6 | 14770309, 14770310
MAR05716 | cysteine [extracellular] + Na+ [extracellular] + proline [cytosol] → cysteine [cytosol] + Na+ [cytosol] + proline [extracellular] | several | - | SLC7A6 | 14770309, 14770310
MAR05730 | cysteine [cytosol] + leucine [extracellular] + Na+ [extracellular] → cysteine [extracellular] + leucine [cytosol] + Na+ [cytosol] | several | - | SLC7A6 | 14770309, 14770310
MAR05718 | cysteine [extracellular] + Na+ [extracellular] + valine [cytosol] → cysteine [cytosol] + Na+ [cytosol] + valine [extracellular] | several | - | SLC7A6 | 14770309, 14770310
MAR05745 | cysteine [cytosol] + Na+ [extracellular] + proline [extracellular] → cysteine [extracellular] + Na+ [cytosol] + proline [cytosol] | several | - | SLC7A6 | 14770309, 14770310
MAR05719 | cysteine [extracellular] + Na+ [extracellular] + threonine [cytosol] → cysteine [cytosol] + Na+ [cytosol] + threonine [extracellular] | several | - | SLC7A6 or SLC1A5 or SLC1A4 or SLC7A11 | 14770309, 14770310 Closed in the default model.
MAR05775 | cysteine [cytosol] + Na+ [extracellular] + valine [extracellular] → cysteine [extracellular] + Na+ [cytosol] + valine [cytosol] | several | - | SLC7A6 | 14770309, 14770310
MAR05720 | cysteine [extracellular] + homoserine [cytosol] + Na+ [extracellular] → cysteine [cytosol] + homoserine [extracellular] + Na+ [cytosol] | several | - | SLC7A6 | 14770309, 14770310
MAR05790 | cysteine [cytosol] + Na+ [extracellular] + threonine [extracellular] → cysteine [extracellular] + Na+ [cytosol] + threonine [cytosol] | several | - | SLC7A6 or SLC1A5 or SLC1A4 | 14770309, 14770310
MAR05721 | cysteine [extracellular] + isoleucine [cytosol] + Na+ [extracellular] → cysteine [cytosol] + isoleucine [extracellular] + Na+ [cytosol] | several | - | SLC7A6 | 14770309, 14770310
MAR05805 | cysteine [cytosol] + homoserine [extracellular] + Na+ [extracellular] → cysteine [extracellular] + homoserine [cytosol] + Na+ [cytosol] | several | - | SLC7A6 | 14770309, 14770310
MAR05867 | cysteine [extracellular] + lysine [cytosol] + Na+ [extracellular] → cysteine [cytosol] + lysine [extracellular] + Na+ [cytosol] | several | - | SLC7A6 | 14770309, 14770310
MAR05820 | cysteine [cytosol] + isoleucine [extracellular] + Na+ [extracellular] → cysteine [extracellular] + isoleucine [cytosol] + Na+ [cytosol] | several | - | SLC7A6 | 14770309, 14770310
MAR05869 | cysteine [extracellular] + Na+ [extracellular] + ornithine [cytosol] → cysteine [cytosol] + Na+ [cytosol] + ornithine [extracellular] | several | - | SLC7A6 | 14770309, 14770310
MAR05915 | cysteine [cytosol] + lysine [extracellular] → cysteine [extracellular] + lysine [cytosol] | several | - | SLC7A9 and SLC7A6 and SLC3A1 | 14770309, 14770310
MAR05870 | cysteine [extracellular] + histidine [cytosol] + Na+ [extracellular] → cysteine [cytosol] + histidine [extracellular] + Na+ [cytosol] | several | - | SLC7A6 | 14770309, 14770310
MAR05947 | cysteine [cytosol] + ornithine [extracellular] → cysteine [extracellular] + ornithine [cytosol] | several | - | SLC7A9 and SLC7A6 and SLC3A1 | 14770309, 14770310
MAR06377 | cysteine [extracellular] + Na+ [extracellular] → cysteine [cytosol] + Na+ [cytosol] | several | - | SLC6A15 or SLC1A5 or SLC1A4 or SLC38A4 or SLC6A19 or SLC6A14 | 12845534, 10823827, 11452978, 15632147 Closed in the default model.
MAR05963 | cysteine [cytosol] + histidine [extracellular] → cysteine [extracellular] + histidine [cytosol] | several | - | SLC7A9 and SLC7A6 and SLC3A1 | 14770309, 14770310
MAR09599 | chloride [extracellular] + cysteine [extracellular] + 2 Na+ [extracellular] → chloride [cytosol] + cysteine [cytosol] + 2 Na+ [cytosol] | several | - | SLC6A9 or SLC6A14 | - Closed in the default model.
MAR05121 | cysteine [cytosol] → cysteine [mitochondria] | several | - | - | 911815, 12930836, 16288981
MAR06887: Transport of L-Cysteine with Symport of Sodium And Antiport of Proton by Snat5 Transporter | cysteine [extracellular] + H+ [cytosol] + Na+ [extracellular] → cysteine [cytosol] + H+ [extracellular] + Na+ [cytosol] | several | - | SLC38A5 | 12845534, 4652039, 18195088 Closed in the default model.
MAR09876: Cysteine Transport by B0At3 | chloride [extracellular] + cysteine [extracellular] + Na+ [extracellular] → chloride [cytosol] + cysteine [cytosol] + Na+ [cytosol] | several | - | CLTRN and SLC6A18 | - Closed in the default model.
MAR05070 | histidine [cytosol] → histidine [extracellular] | several | - | (SLC7A8 and SLC3A2) or SLC7A2 or SLC7A5 or SLC36A1 or SLC7A1 or SLC43A1 or SLC7A7 or SLC7A3 or SLC43A2 | 14770310, 11004451, 15465786, 16082501, 17466261, 7718542, 10049700, 10072483, 10391915, 10574970, 11311135, 11389679, 11557028, 11564694, 11742812, 11827462, 12117417, 12824232, 14574404, 7690540, 9751058, 9759917, 12883891, 16288981, 1904693, 4424190, 6432599, 9868191 Closed in the default model.
MAR05333 | histidine [extracellular] + Na+ [extracellular] → histidine [cytosol] + Na+ [cytosol] | several | - | SLC38A2 or SLC38A4 or SLC6A14 | 10823827, 12845534 Closed in the default model.
MAR05580 | histidine [cytosol] + lysine [extracellular] ⇌ histidine [extracellular] + lysine [cytosol] | several | - | SLC7A6 or SLC7A5 | 14770309, 14770310
MAR05335 | H+ [cytosol] + histidine [extracellular] + 2 Na+ [extracellular] → H+ [extracellular] + histidine [cytosol] + 2 Na+ [cytosol] | several | - | SLC38A3 | - Closed in the default model.
MAR05585 | histidine [cytosol] + ornithine [extracellular] ⇌ histidine [extracellular] + ornithine [cytosol] | several | - | SLC7A6 or SLC7A5 | 14770309, 14770310
MAR05955 | glycine [cytosol] + histidine [extracellular] → glycine [extracellular] + histidine [cytosol] | several | - | SLC7A9 and SLC7A6 and SLC3A1 | 14770309, 14770310
MAR05589 | glycine [extracellular] + Na+ [extracellular] + serine [cytosol] → glycine [cytosol] + Na+ [cytosol] + serine [extracellular] | several | - | SLC7A6 or SLC7A5 | 14770309, 14770310
MAR05632 | glycine [cytosol] + Na+ [extracellular] + serine [extracellular] → glycine [extracellular] + Na+ [cytosol] + serine [cytosol] | several | - | SLC7A6 or SLC7A5 | 14770309, 14770310
MAR05590 | glycine [extracellular] + methionine [cytosol] + Na+ [extracellular] → glycine [cytosol] + methionine [extracellular] + Na+ [cytosol] | several | - | SLC7A6 or SLC7A5 | 14770309, 14770310
MAR05647 | glycine [cytosol] + methionine [extracellular] + Na+ [extracellular] → glycine [extracellular] + methionine [cytosol] + Na+ [cytosol] | several | - | SLC7A6 or SLC7A5 | 14770309, 14770310
MAR05591 | glycine [extracellular] + Na+ [extracellular] + tryptophan [cytosol] → glycine [cytosol] + Na+ [cytosol] + tryptophan [extracellular] | several | - | SLC7A6 or SLC7A5 | 14770309, 14770310
MAR05662 | glycine [cytosol] + Na+ [extracellular] + tryptophan [extracellular] → glycine [extracellular] + Na+ [cytosol] + tryptophan [cytosol] | several | - | SLC7A6 or SLC7A5 | 14770309, 14770310
MAR05592 | glycine [extracellular] + Na+ [extracellular] + phenylalanine [cytosol] → glycine [cytosol] + Na+ [cytosol] + phenylalanine [extracellular] | several | - | SLC7A6 or SLC7A5 | 14770309, 14770310
MAR05677 | glycine [cytosol] + Na+ [extracellular] + phenylalanine [extracellular] → glycine [extracellular] + Na+ [cytosol] + phenylalanine [cytosol] | several | - | SLC7A6 | 14770309, 14770310
MAR05593 | glycine [extracellular] + Na+ [extracellular] + tyrosine [cytosol] → glycine [cytosol] + Na+ [cytosol] + tyrosine [extracellular] | several | - | SLC7A6 or SLC7A5 | 14770309, 14770310
MAR05692 | glycine [cytosol] + Na+ [extracellular] + tyrosine [extracellular] → glycine [extracellular] + Na+ [cytosol] + tyrosine [cytosol] | several | - | SLC7A6 | 14770309, 14770310
MAR05595 | glycine [extracellular] + leucine [cytosol] + Na+ [extracellular] → glycine [cytosol] + leucine [extracellular] + Na+ [cytosol] | several | - | SLC7A6 or SLC7A5 | 14770309, 14770310
MAR05722 | glycine [cytosol] + leucine [extracellular] + Na+ [extracellular] → glycine [extracellular] + leucine [cytosol] + Na+ [cytosol] | several | - | SLC7A6 | 14770309, 14770310
MAR05596 | glycine [extracellular] + Na+ [extracellular] + proline [cytosol] → glycine [cytosol] + Na+ [cytosol] + proline [extracellular] | several | - | SLC7A6 or SLC7A5 | 14770309, 14770310
MAR05737 | glycine [cytosol] + Na+ [extracellular] + proline [extracellular] → glycine [extracellular] + Na+ [cytosol] + proline [cytosol] | several | - | SLC7A6 | 14770309, 14770310
MAR05598 | glycine [extracellular] + Na+ [extracellular] + valine [cytosol] → glycine [cytosol] + Na+ [cytosol] + valine [extracellular] | several | - | SLC7A6 or SLC7A5 | 14770309, 14770310
MAR05767 | glycine [cytosol] + Na+ [extracellular] + valine [extracellular] → glycine [extracellular] + Na+ [cytosol] + valine [cytosol] | several | - | SLC7A6 | 14770309, 14770310
MAR05599 | glycine [extracellular] + Na+ [extracellular] + threonine [cytosol] → glycine [cytosol] + Na+ [cytosol] + threonine [extracellular] | several | - | SLC7A6 or SLC7A5 | 14770309, 14770310
MAR05782 | glycine [cytosol] + Na+ [extracellular] + threonine [extracellular] → glycine [extracellular] + Na+ [cytosol] + threonine [cytosol] | several | - | SLC7A6 | 14770309, 14770310
MAR05600 | glycine [extracellular] + homoserine [cytosol] + Na+ [extracellular] → glycine [cytosol] + homoserine [extracellular] + Na+ [cytosol] | several | - | SLC7A6 or SLC7A5 | 14770309, 14770310
MAR05797 | glycine [cytosol] + homoserine [extracellular] + Na+ [extracellular] → glycine [extracellular] + homoserine [cytosol] + Na+ [cytosol] | several | - | SLC7A6 | 14770309, 14770310
MAR05601 | glycine [extracellular] + isoleucine [cytosol] + Na+ [extracellular] → glycine [cytosol] + isoleucine [extracellular] + Na+ [cytosol] | several | - | SLC7A6 or SLC7A5 | 14770309, 14770310
MAR05812 | glycine [cytosol] + isoleucine [extracellular] + Na+ [extracellular] → glycine [extracellular] + isoleucine [cytosol] + Na+ [cytosol] | several | - | SLC7A6 | 14770309, 14770310
MAR05827 | glycine [extracellular] + lysine [cytosol] + Na+ [extracellular] → glycine [cytosol] + lysine [extracellular] + Na+ [cytosol] | several | - | SLC7A6 | 14770309, 14770310
MAR05907 | glycine [cytosol] + lysine [extracellular] → glycine [extracellular] + lysine [cytosol] | several | - | SLC7A9 and SLC7A6 and SLC3A1 | 14770309, 14770310
MAR05829 | glycine [extracellular] + Na+ [extracellular] + ornithine [cytosol] → glycine [cytosol] + Na+ [cytosol] + ornithine [extracellular] | several | - | SLC7A6 | 14770309, 14770310
MAR05939 | glycine [cytosol] + ornithine [extracellular] → glycine [extracellular] + ornithine [cytosol] | several | - | SLC7A9 and SLC7A6 and SLC3A1 | 14770309, 14770310
MAR05830 | glycine [extracellular] + histidine [cytosol] + Na+ [extracellular] → glycine [cytosol] + histidine [extracellular] + Na+ [cytosol] | several | - | SLC7A6 | 14770309, 14770310
MAR07644 | D-alanine [cytosol] + glycine [extracellular] ⇌ D-alanine [extracellular] + glycine [cytosol] | several | - | SLC7A10 and SLC3A2 | -
MAR07643 | D-alanine [cytosol] + glutamine [extracellular] ⇌ D-alanine [extracellular] + glutamine [cytosol] | several | - | SLC7A10 and SLC3A2 | -
MAR07645 | D-alanine [extracellular] + H+ [extracellular] → D-alanine [cytosol] + H+ [cytosol] | several | - | SLC36A1 | -
MAR07646 | D-alanine [cytosol] → D-alanine [peroxisome] | several | - | SLC36A1 | -
MAR09190 | D-alanine [extracellular] → D-alanine [cytosol] | several | - | SLC7A10 and SLC3A2 | -
MAR05724 | glutamine [cytosol] + leucine [extracellular] + Na+ [extracellular] → glutamine [extracellular] + leucine [cytosol] + Na+ [cytosol] | several | - | SLC7A6 | 14770309, 14770310
MAR05625 | glutamine [extracellular] + leucine [cytosol] + Na+ [extracellular] → glutamine [cytosol] + leucine [extracellular] + Na+ [cytosol] | several | - | SLC7A6 or SLC7A5 | 14770309, 14770310
MAR05739 | glutamine [cytosol] + Na+ [extracellular] + proline [extracellular] → glutamine [extracellular] + Na+ [cytosol] + proline [cytosol] | several | - | SLC7A6 | 14770309, 14770310
MAR05626 | glutamine [extracellular] + Na+ [extracellular] + proline [cytosol] → glutamine [cytosol] + Na+ [cytosol] + proline [extracellular] | several | - | SLC7A6 or SLC7A5 | 14770309, 14770310
MAR05769 | glutamine [cytosol] + Na+ [extracellular] + valine [extracellular] → glutamine [extracellular] + Na+ [cytosol] + valine [cytosol] | several | - | SLC7A6 | 14770309, 14770310
MAR05628 | glutamine [extracellular] + Na+ [extracellular] + valine [cytosol] → glutamine [cytosol] + Na+ [cytosol] + valine [extracellular] | several | - | SLC7A6 or SLC7A5 | 14770309, 14770310
MAR05784 | glutamine [cytosol] + Na+ [extracellular] + threonine [extracellular] → glutamine [extracellular] + Na+ [cytosol] + threonine [cytosol] | several | - | SLC7A6 or SLC1A5 | 14770309, 14770310
MAR05629 | glutamine [extracellular] + Na+ [extracellular] + threonine [cytosol] → glutamine [cytosol] + Na+ [cytosol] + threonine [extracellular] | several | - | SLC7A6 or SLC1A5 | 14770309, 14770310
MAR05799 | glutamine [cytosol] + homoserine [extracellular] + Na+ [extracellular] → glutamine [extracellular] + homoserine [cytosol] + Na+ [cytosol] | several | - | SLC7A6 | 14770309, 14770310
MAR05630 | glutamine [extracellular] + homoserine [cytosol] + Na+ [extracellular] → glutamine [cytosol] + homoserine [extracellular] + Na+ [cytosol] | several | - | SLC7A6 or SLC7A5 | 14770309, 14770310
MAR05814 | glutamine [cytosol] + isoleucine [extracellular] + Na+ [extracellular] → glutamine [extracellular] + isoleucine [cytosol] + Na+ [cytosol] | several | - | SLC7A6 | 14770309, 14770310
MAR05631 | glutamine [extracellular] + isoleucine [cytosol] + Na+ [extracellular] → glutamine [cytosol] + isoleucine [extracellular] + Na+ [cytosol] | several | - | SLC7A6 or SLC7A5 | 14770309, 14770310
MAR05909 | glutamine [cytosol] + lysine [extracellular] → glutamine [extracellular] + lysine [cytosol] | several | - | SLC7A9 and SLC7A6 and SLC3A1 | 14770309, 14770310
MAR05837 | glutamine [extracellular] + lysine [cytosol] + Na+ [extracellular] → glutamine [cytosol] + lysine [extracellular] + Na+ [cytosol] | several | - | SLC7A6 | 14770309, 14770310
MAR05941 | glutamine [cytosol] + ornithine [extracellular] → glutamine [extracellular] + ornithine [cytosol] | several | - | SLC7A9 and SLC7A6 and SLC3A1 | 14770309, 14770310
MAR05839 | glutamine [extracellular] + Na+ [extracellular] + ornithine [cytosol] → glutamine [cytosol] + Na+ [cytosol] + ornithine [extracellular] | several | - | SLC7A6 | 14770309, 14770310
MAR05957 | glutamine [cytosol] + histidine [extracellular] → glutamine [extracellular] + histidine [cytosol] | several | - | SLC7A9 and SLC7A6 and SLC3A1 | 14770309, 14770310
MAR05840 | glutamine [extracellular] + histidine [cytosol] + Na+ [extracellular] → glutamine [cytosol] + histidine [extracellular] + Na+ [cytosol] | several | - | SLC7A6 | 14770309, 14770310
MAR08733 | D-serine [cytosol] + glutamine [extracellular] ⇌ D-serine [extracellular] + glutamine [cytosol] | several | - | SLC7A10 and SLC3A2 | -
MAR08734 | D-serine [cytosol] + glycine [extracellular] ⇌ D-serine [extracellular] + glycine [cytosol] | several | - | SLC7A10 and SLC3A2 | -
MAR09191 | D-serine [extracellular] → D-serine [cytosol] | several | - | SLC7A10 and SLC3A2 | -
MAR07737 | ATP [cytosol] + 3 glycine [cytosol] + H2O [cytosol] → ADP [cytosol] + 3 glycine [extracellular] + H+ [cytosol] + Pi [cytosol] | several | - | SLC32A1 | - Closed in the default model.
MAR06371 | glycine [extracellular] + H+ [extracellular] → glycine [cytosol] + H+ [cytosol] | several | - | SLC36A1 or SLC36A4 or SLC36A3 or SLC36A2 | 12748860
MAR05124 | glycine [cytosol] ⇌ glycine [mitochondria] | several | - | SLC25A38 | 27476175
MAR03848 | glycine [cytosol] ⇌ glycine [peroxisome] | several | - | - | -
MAR01386: Transport of Glycine   via Proton Symport, Reversible, Lysosomal | glycine [lysosome] + H+ [lysosome] ⇌ glycine [cytosol] + H+ [cytosol] | several | 2.7.1.31 | SLC36A1 | 11390972, 11959859
MAR01396: Secretion of Glycine  via Secretory Vesicle (ATP Driven) | ATP [cytosol] + glycine [cytosol] + H2O [cytosol] → ADP [cytosol] + glycine [extracellular] + H+ [cytosol] + Pi [cytosol] | several | - | SLC32A1 | 12750892, 15383652 Closed in the default model.
MAR09606 | glycine [extracellular] + H+ [cytosol] + Na+ [extracellular] → glycine [cytosol] + H+ [extracellular] + Na+ [cytosol] | several | - | SLC38A5 | - Closed in the default model.
MAR06915: Hydrolysis of Glycylsarcosine for Uptake | H2O + Glycylsarcosine ⇌ glycine + sarcosine | cytosol | - | TPP1 | 6746633, 4778946, 7171621, 3293467
MAR07193: Hydrolysis of Glycylproline | H2O + L-Prolinylglycine ⇌ glycine + proline | cytosol | - | PEPD | 15552267
MAR11411: Hydrolysis of Glycylleucine | H2O + Glycylleucine ⇌ glycine + leucine | cytosol | - | DPEP1 or CNDP2 | 4074331, 964683
MAR11414: Hydrolysis of Prolylglycine | H2O + Glycylproline ⇌ glycine + proline | cytosol | - | PEPD | 14580160, 2317925, 18340504
MAR05087 | proline [cytosol] → proline [extracellular] | several | - | SLC7A2 or SLC7A8 or SLC7A5 or SLC36A1 or SLC7A1 or SLC43A1 or SLC7A7 or SLC7A3 or SLC43A2 | 12930836, 16288981, 911815, 10049700, 10574970, 11389679, 11557028, 11564694, 12824232, 14574404 Closed in the default model.
MAR05322 | Na+ [extracellular] + proline [extracellular] → Na+ [cytosol] + proline [cytosol] | several | - | SLC6A7 or SLC6A15 or SLC38A1 or SLC38A2 or SLC38A4 or SLC6A20 | 12845534, 10823827, 11452978, 15632147 Closed in the default model.
MAR05506 | proline [cytosol] + serine [extracellular] ⇌ proline [extracellular] + serine [cytosol] | several | - | SLC7A5 | 14770309, 14770310
MAR05517 | methionine [cytosol] + proline [extracellular] ⇌ methionine [extracellular] + proline [cytosol] | several | - | SLC7A5 | 14770309, 14770310
MAR05500 | methionine [cytosol] + serine [extracellular] ⇌ methionine [extracellular] + serine [cytosol] | several | - | SLC7A5 | 14770309, 14770310
MAR05512 | methionine [cytosol] + tryptophan [extracellular] ⇌ methionine [extracellular] + tryptophan [cytosol] | several | - | SLC7A5 | 14770309, 14770310
MAR05513 | methionine [cytosol] + phenylalanine [extracellular] ⇌ methionine [extracellular] + phenylalanine [cytosol] | several | - | SLC7A5 | 14770309, 14770310
MAR05514 | methionine [cytosol] + tyrosine [extracellular] ⇌ methionine [extracellular] + tyrosine [cytosol] | several | - | SLC7A5 | 14770309, 14770310
MAR05516 | leucine [cytosol] + methionine [extracellular] ⇌ leucine [extracellular] + methionine [cytosol] | several | - | SLC7A5 and SLC3A2 | 14770309, 14770310
MAR05315 | leucine [extracellular] + Na+ [extracellular] → leucine [cytosol] + Na+ [cytosol] | several | - | SLC7A2 or SLC6A15 or SLC38A1 or SLC38A2 or SLC38A4 or SLC7A1 or SLC7A3 or SLC3A2 or SLC6A19 or SLC6A14 | 12930836, 17322374 Closed in the default model.
MAR05085 | leucine [cytosol] → leucine [extracellular] | several | - | (SLC7A8 and SLC3A2) or SLC7A2 or SLC7A5 or SLC36A1 or SLC7A1 or SLC43A1 or SLC7A7 or SLC7A3 or SLC43A2 | 12930836, 16288981, 911815, 10049700, 10574970, 11389679, 11557028, 11564694, 12824232, 14574404 Closed in the default model.
MAR05505 | leucine [cytosol] + serine [extracellular] ⇌ leucine [extracellular] + serine [cytosol] | several | - | SLC7A5 | 14770309, 14770310
MAR05526 | leucine [cytosol] + tryptophan [extracellular] ⇌ leucine [extracellular] + tryptophan [cytosol] | several | - | SLC7A5 | 14770309, 14770310
MAR05535 | leucine [cytosol] + phenylalanine [extracellular] ⇌ leucine [extracellular] + phenylalanine [cytosol] | several | - | SLC7A5 or ABCA1 | 14770309, 14770310
MAR05543 | leucine [cytosol] + tyrosine [extracellular] ⇌ leucine [extracellular] + tyrosine [cytosol] | several | - | SLC7A5 | 14770309, 14770310
MAR05557 | leucine [cytosol] + proline [extracellular] ⇌ leucine [extracellular] + proline [cytosol] | several | - | SLC7A5 | 14770309, 14770310
MAR05559 | leucine [cytosol] + valine [extracellular] ⇌ leucine [extracellular] + valine [cytosol] | several | - | SLC7A5 | 14770309, 14770310
MAR05560 | leucine [cytosol] + threonine [extracellular] ⇌ leucine [extracellular] + threonine [cytosol] | several | - | SLC7A5 | 14770309, 14770310
MAR05561 | homoserine [cytosol] + leucine [extracellular] ⇌ homoserine [extracellular] + leucine [cytosol] | several | - | SLC7A5 | 14770309, 14770310
MAR05441 | homoserine [cytosol] ⇌ homoserine [extracellular] | several | - | SLC43A1 | 12930836, 16288981, 911815, 10049700, 10574970, 11389679, 11557028, 11564694, 12824232, 14574404
MAR05510 | homoserine [cytosol] + serine [extracellular] ⇌ homoserine [extracellular] + serine [cytosol] | several | - | SLC7A5 | 14770309, 14770310
MAR05521 | homoserine [cytosol] + methionine [extracellular] ⇌ homoserine [extracellular] + methionine [cytosol] | several | - | SLC7A5 | 14770309, 14770310
MAR05531 | homoserine [cytosol] + tryptophan [extracellular] ⇌ homoserine [extracellular] + tryptophan [cytosol] | several | - | SLC7A5 or ABCA1 | 14770309, 14770310
MAR05540 | homoserine [cytosol] + phenylalanine [extracellular] ⇌ homoserine [extracellular] + phenylalanine [cytosol] | several | - | SLC7A5 or ABCA1 | 14770309, 14770310
MAR05548 | homoserine [cytosol] + tyrosine [extracellular] ⇌ homoserine [extracellular] + tyrosine [cytosol] | several | - | SLC7A5 | 14770309, 14770310
MAR05566 | homoserine [cytosol] + proline [extracellular] ⇌ homoserine [extracellular] + proline [cytosol] | several | - | SLC7A5 | 14770309, 14770310
MAR05573 | homoserine [cytosol] + valine [extracellular] ⇌ homoserine [extracellular] + valine [cytosol] | several | - | SLC7A5 | 14770309, 14770310
MAR05575 | homoserine [cytosol] + threonine [extracellular] ⇌ homoserine [extracellular] + threonine [cytosol] | several | - | SLC7A5 | 14770309, 14770310
MAR05577 | homoserine [cytosol] + isoleucine [extracellular] ⇌ homoserine [extracellular] + isoleucine [cytosol] | several | - | SLC7A5 | 14770309, 14770310
MAR05800 | homoserine [extracellular] + Na+ [extracellular] + serine [cytosol] → homoserine [cytosol] + Na+ [cytosol] + serine [extracellular] | several | - | SLC7A6 | 14770309, 14770310
MAR05645 | homoserine [cytosol] + Na+ [extracellular] + serine [extracellular] → homoserine [extracellular] + Na+ [cytosol] + serine [cytosol] | several | - | SLC7A6 or SLC7A5 | 14770309, 14770310
MAR05801 | homoserine [extracellular] + methionine [cytosol] + Na+ [extracellular] → homoserine [cytosol] + methionine [extracellular] + Na+ [cytosol] | several | - | SLC7A6 | 14770309, 14770310
MAR05660 | homoserine [cytosol] + methionine [extracellular] + Na+ [extracellular] → homoserine [extracellular] + methionine [cytosol] + Na+ [cytosol] | several | - | SLC7A6 or SLC7A5 | 14770309, 14770310
MAR05802 | homoserine [extracellular] + Na+ [extracellular] + tryptophan [cytosol] → homoserine [cytosol] + Na+ [cytosol] + tryptophan [extracellular] | several | - | SLC7A6 | 14770309, 14770310
MAR05675 | homoserine [cytosol] + Na+ [extracellular] + tryptophan [extracellular] → homoserine [extracellular] + Na+ [cytosol] + tryptophan [cytosol] | several | - | SLC7A6 or SLC7A5 | 14770309, 14770310
MAR05803 | homoserine [extracellular] + Na+ [extracellular] + phenylalanine [cytosol] → homoserine [cytosol] + Na+ [cytosol] + phenylalanine [extracellular] | several | - | SLC7A6 | 14770309, 14770310
MAR05690 | homoserine [cytosol] + Na+ [extracellular] + phenylalanine [extracellular] → homoserine [extracellular] + Na+ [cytosol] + phenylalanine [cytosol] | several | - | SLC7A6 | 14770309, 14770310
MAR05804 | homoserine [extracellular] + Na+ [extracellular] + tyrosine [cytosol] → homoserine [cytosol] + Na+ [cytosol] + tyrosine [extracellular] | several | - | SLC7A6 | 14770309, 14770310
MAR05705 | homoserine [cytosol] + Na+ [extracellular] + tyrosine [extracellular] → homoserine [extracellular] + Na+ [cytosol] + tyrosine [cytosol] | several | - | SLC7A6 | 14770309, 14770310
MAR05806 | homoserine [extracellular] + leucine [cytosol] + Na+ [extracellular] → homoserine [cytosol] + leucine [extracellular] + Na+ [cytosol] | several | - | SLC7A6 | 14770309, 14770310
MAR05735 | homoserine [cytosol] + leucine [extracellular] + Na+ [extracellular] → homoserine [extracellular] + leucine [cytosol] + Na+ [cytosol] | several | - | SLC7A6 | 14770309, 14770310
MAR05807 | homoserine [extracellular] + Na+ [extracellular] + proline [cytosol] → homoserine [cytosol] + Na+ [cytosol] + proline [extracellular] | several | - | SLC7A6 | 14770309, 14770310
MAR05750 | homoserine [cytosol] + Na+ [extracellular] + proline [extracellular] → homoserine [extracellular] + Na+ [cytosol] + proline [cytosol] | several | - | SLC7A6 | 14770309, 14770310
MAR05809 | homoserine [extracellular] + Na+ [extracellular] + valine [cytosol] → homoserine [cytosol] + Na+ [cytosol] + valine [extracellular] | several | - | SLC7A6 | 14770309, 14770310
MAR05780 | homoserine [cytosol] + Na+ [extracellular] + valine [extracellular] → homoserine [extracellular] + Na+ [cytosol] + valine [cytosol] | several | - | SLC7A6 | 14770309, 14770310
MAR05810 | homoserine [extracellular] + Na+ [extracellular] + threonine [cytosol] → homoserine [cytosol] + Na+ [cytosol] + threonine [extracellular] | several | - | SLC7A6 | 14770309, 14770310
MAR05795 | homoserine [cytosol] + Na+ [extracellular] + threonine [extracellular] → homoserine [extracellular] + Na+ [cytosol] + threonine [cytosol] | several | - | SLC7A6 | 14770309, 14770310
MAR05811 | homoserine [extracellular] + isoleucine [cytosol] + Na+ [extracellular] → homoserine [cytosol] + isoleucine [extracellular] + Na+ [cytosol] | several | - | SLC7A6 | 14770309, 14770310
MAR05826 | homoserine [cytosol] + isoleucine [extracellular] + Na+ [extracellular] → homoserine [extracellular] + isoleucine [cytosol] + Na+ [cytosol] | several | - | SLC7A6 | 14770309, 14770310
MAR05897 | homoserine [extracellular] + lysine [cytosol] + Na+ [extracellular] → homoserine [cytosol] + lysine [extracellular] + Na+ [cytosol] | several | - | SLC7A6 | 14770309, 14770310
MAR05921 | homoserine [cytosol] + lysine [extracellular] → homoserine [extracellular] + lysine [cytosol] | several | - | SLC7A9 and SLC7A6 and SLC3A1 | 14770309, 14770310
MAR05899 | homoserine [extracellular] + Na+ [extracellular] + ornithine [cytosol] → homoserine [cytosol] + Na+ [cytosol] + ornithine [extracellular] | several | - | SLC7A6 | 14770309, 14770310
MAR05953 | homoserine [cytosol] + ornithine [extracellular] → homoserine [extracellular] + ornithine [cytosol] | several | - | SLC7A9 and SLC7A6 and SLC3A1 | 14770309, 14770310
MAR05900 | histidine [cytosol] + homoserine [extracellular] + Na+ [extracellular] → histidine [extracellular] + homoserine [cytosol] + Na+ [cytosol] | several | - | SLC7A6 | 14770309, 14770310
MAR05958 | histidine [extracellular] + serine [cytosol] → histidine [cytosol] + serine [extracellular] | several | - | SLC7A9 and SLC7A6 and SLC3A1 | 14770309, 14770310
MAR05845 | histidine [cytosol] + Na+ [extracellular] + serine [extracellular] → histidine [extracellular] + Na+ [cytosol] + serine [cytosol] | several | - | SLC7A6 | 14770309, 14770310
MAR05959 | histidine [extracellular] + methionine [cytosol] → histidine [cytosol] + methionine [extracellular] | several | - | SLC7A9 and SLC7A6 and SLC3A1 | 14770309, 14770310
MAR05850 | histidine [cytosol] + methionine [extracellular] + Na+ [extracellular] → histidine [extracellular] + methionine [cytosol] + Na+ [cytosol] | several | - | SLC7A6 | 14770309, 14770310
MAR05960 | histidine [extracellular] + tryptophan [cytosol] → histidine [cytosol] + tryptophan [extracellular] | several | - | SLC7A9 and SLC7A6 and SLC3A1 | 14770309, 14770310
MAR05855 | histidine [cytosol] + Na+ [extracellular] + tryptophan [extracellular] → histidine [extracellular] + Na+ [cytosol] + tryptophan [cytosol] | several | - | SLC7A6 | 14770309, 14770310
MAR05961 | histidine [extracellular] + phenylalanine [cytosol] → histidine [cytosol] + phenylalanine [extracellular] | several | - | SLC7A9 and SLC7A6 and SLC3A1 | 14770309, 14770310
MAR05860 | histidine [cytosol] + Na+ [extracellular] + phenylalanine [extracellular] → histidine [extracellular] + Na+ [cytosol] + phenylalanine [cytosol] | several | - | SLC7A6 | 14770309, 14770310
MAR05962 | histidine [extracellular] + tyrosine [cytosol] → histidine [cytosol] + tyrosine [extracellular] | several | - | SLC7A9 and SLC7A6 and SLC3A1 | 14770309, 14770310
MAR05865 | histidine [cytosol] + Na+ [extracellular] + tyrosine [extracellular] → histidine [extracellular] + Na+ [cytosol] + tyrosine [cytosol] | several | - | SLC7A6 | 14770309, 14770310
MAR05964 | histidine [extracellular] + leucine [cytosol] → histidine [cytosol] + leucine [extracellular] | several | - | SLC7A9 and SLC7A6 and SLC3A1 | 14770309, 14770310
MAR05875 | histidine [cytosol] + leucine [extracellular] + Na+ [extracellular] → histidine [extracellular] + leucine [cytosol] + Na+ [cytosol] | several | - | SLC7A6 | 14770309, 14770310
MAR05965 | histidine [extracellular] + proline [cytosol] → histidine [cytosol] + proline [extracellular] | several | - | SLC7A9 and SLC7A6 and SLC3A1 | 14770309, 14770310
MAR05880 | histidine [cytosol] + Na+ [extracellular] + proline [extracellular] → histidine [extracellular] + Na+ [cytosol] + proline [cytosol] | several | - | SLC7A6 | 14770309, 14770310
MAR05967 | histidine [extracellular] + valine [cytosol] → histidine [cytosol] + valine [extracellular] | several | - | SLC7A9 and SLC7A6 and SLC3A1 | 14770309, 14770310
MAR05890 | histidine [cytosol] + Na+ [extracellular] + valine [extracellular] → histidine [extracellular] + Na+ [cytosol] + valine [cytosol] | several | - | SLC7A6 | 14770309, 14770310
MAR05968 | histidine [extracellular] + threonine [cytosol] → histidine [cytosol] + threonine [extracellular] | several | - | SLC7A9 and SLC7A6 and SLC3A1 | 14770309, 14770310
MAR05895 | histidine [cytosol] + Na+ [extracellular] + threonine [extracellular] → histidine [extracellular] + Na+ [cytosol] + threonine [cytosol] | several | - | SLC7A6 | 14770309, 14770310
MAR05969 | histidine [extracellular] + homoserine [cytosol] → histidine [cytosol] + homoserine [extracellular] | several | - | SLC7A9 and SLC7A6 and SLC3A1 | 14770309, 14770310
MAR05905 | histidine [cytosol] + isoleucine [extracellular] + Na+ [extracellular] → histidine [extracellular] + isoleucine [cytosol] + Na+ [cytosol] | several | - | SLC7A6 | 14770309, 14770310
MAR05970 | histidine [extracellular] + isoleucine [cytosol] → histidine [cytosol] + isoleucine [extracellular] | several | - | SLC7A9 and SLC7A6 and SLC3A1 | 14770309, 14770310
MAR06303 | H+ [cytosol] + histidine [cytosol] + lysine [mitochondria] → H+ [mitochondria] + histidine [mitochondria] + lysine [cytosol] | several | - | SLC25A2 | 14598172 Closed in the default model.
MAR06304 | histidine [mitochondria] + lysine [cytosol] + H+ [inner mitochondria] → H+ [mitochondria] + histidine [cytosol] + lysine [mitochondria] | several | - | SLC25A2 | 14598172 Closed in the default model.
MAR06313 | H+ [cytosol] + histidine [cytosol] + ornithine [mitochondria] → H+ [mitochondria] + histidine [mitochondria] + ornithine [cytosol] | several | - | SLC25A15 or SLC25A2 | 14598172 Closed in the default model.
MAR06314 | histidine [mitochondria] + ornithine [cytosol] + H+ [inner mitochondria] → H+ [mitochondria] + histidine [cytosol] + ornithine [mitochondria] | several | - | SLC25A15 or SLC25A2 | 14598172 Closed in the default model.
MAR06316 | citrulline [mitochondria] + histidine [cytosol] + H+ [inner mitochondria] → citrulline [cytosol] + H+ [mitochondria] + histidine [mitochondria] | several | - | SLC25A2 | 14598172 Closed in the default model.
MAR06305 | citrulline [cytosol] + H+ [cytosol] + lysine [mitochondria] → citrulline [mitochondria] + H+ [mitochondria] + lysine [cytosol] | several | - | SLC25A2 | 14598172 Closed in the default model.
MAR06306 | citrulline [mitochondria] + lysine [cytosol] + H+ [inner mitochondria] → citrulline [cytosol] + H+ [mitochondria] + lysine [mitochondria] | several | - | SLC25A2 | 14598172
MAR06315 | citrulline [cytosol] + histidine [mitochondria] + H+ [inner mitochondria] → citrulline [mitochondria] + H+ [mitochondria] + histidine [cytosol] | several | - | SLC25A2 | 14598172 Closed in the default model.
MAR06317 | citrulline [mitochondria] + ornithine [cytosol] + H+ [inner mitochondria] → citrulline [cytosol] + H+ [mitochondria] + ornithine [mitochondria] | several | - | SLC25A15 or SLC25A2 | 14598172
MAR06318 | citrulline [cytosol] + H+ [cytosol] + ornithine [mitochondria] → citrulline [mitochondria] + H+ [mitochondria] + ornithine [cytosol] | several | - | SLC25A15 or SLC25A2 | 14598172 Closed in the default model.
MAR06327 | citrulline [mitochondria] + H+ [inner mitochondria] → citrulline [cytosol] + H+ [mitochondria] | several | - | SLC25A15 or SLC25A2 | 14598172, 8132483 Closed in the default model.
MAR02226: Amino Acid-Polyamine-Organocation (Apc) Tcdb:2.A.3.8.15 | citrulline [cytosol] + ornithine [extracellular] → citrulline [extracellular] + ornithine [cytosol] | several | - | SLC7A9 | 14770309, 14770310 Closed in the default model.
MAR05579 | lysine [cytosol] + ornithine [extracellular] ⇌ lysine [extracellular] + ornithine [cytosol] | several | - | SLC7A6 or SLC7A5 | 14770309, 14770310